Cardiolipin Biosynthesis CL(8:0/18:2(9Z,11Z)/i-21:0/24:0) (SMP0701978)

Organism: Rattus norvegicus
Category: Metabolite Pathway / Metabolic
Propagated by homology from SMP0241926

Summary
Cardiolipin (CL) is an important component of the inner mitochondrial membrane where it constitutes about 20% of the total lipid composition. It is essential for the optimal function of numerous enzymes that are involved in mitochondrial energy metabolism (Wikipedia). Cardiolipin biosynthesis occurs mainly in the mitochondria, but there also exists an alternative synthesis route for CDP-diacylglycerol that takes place in the endoplasmic reticulum. This second route may supplement this pathway. All membrane-localized enzymes are coloured dark green in the image. First, dihydroxyacetone phosphate (or glycerone phosphate) from glycolysis is used by the cytosolic enzyme glycerol-3-phosphate dehydrogenase [NAD(+)] to synthesize sn-glycerol 3-phosphate. Second, the mitochondrial outer membrane enzyme glycerol-3-phosphate acyltransferase esterifies an acyl-group to the sn-1 position of sn-glycerol 3-phosphate to form 1-acyl-sn-glycerol 3-phosphate (lysophosphatidic acid or LPA). Third, the enzyme 1-acyl-sn-glycerol-3-phosphate acyltransferase converts LPA into phosphatidic acid (PA or 1,2-diacyl-sn-glycerol 3-phosphate) by esterifying an acyl-group to the sn-2 position of the glycerol backbone. PA is then transferred to the inner mitochondrial membrane to continue cardiolipin synthesis. Fourth, magnesium-dependent phosphatidate cytidylyltransferase catalyzes the conversion of PA into CDP-diacylglycerol. Fifth, CDP-diacylglycerol--glycerol-3-phosphate 3-phosphatidyltransferase synthesizes phosphatidylglycerophosphate (PGP). Sixth, phosphatidylglycerophosphatase and protein-tyrosine phosphatase dephosphorylates PGP to form phosphatidylglycerol (PG). Last, cardiolipin synthase catalyzes the synthesis of cardiolipin by transferring a phosphatidyl group from a second CDP-diacylglycerol to PG. It requires a divalent metal cation cofactor.

References
PMID 15057822, PMID 22673903, PMID 15489334, PMID 15632090